A KEGG organism pathway
Organism: Enterobacter hormaechei subsp. steigerwaltii (Prokaryotes > Bacteria > Enterobacteria > Enterobacter) (part 9 of 10)
The steps and any description are KEGG's general ones. This genome's genes are matched to them by orthology.

Further reactions
  Maltose <=> D-Glucose. Amylose + n D-Glucose <=> n Maltose (R05196, EC 2.4.1.25). Catalysed by 4-alpha-glucanotransferase: malQ.
  Tetrahydrobiopterin <=> 7,8-Dihydrobiopterin. Tetrahydrobiopterin + NADP+ <=> 7,8-Dihydrobiopterin + NADPH + H+ (R11765, EC 1.5.1.3). Catalysed by dihydrofolate reductase: folA.
  O-Acetyl-L-serine <=> S-Sulfo-L-cysteine. O-Acetyl-L-serine + Thiosulfate <=> S-Sulfo-L-cysteine + Acetate (R03132, EC 2.5.1.144). Catalysed by S-sulfo-L-cysteine synthase (O-acetyl-L-serine-dependent): cysM (LI62_17320).
  Naringenin <=> Naringenin 7-O-beta-D-glucoside. Naringenin 7-O-beta-D-glucoside + H2O <=> Naringenin + beta-D-Glucose (R13081, EC 3.2.1.21). Catalysed by beta-glucosidase: LI62_16335.
  N-Acetylneuraminate <=> N-Acetyl-D-mannosamine. N-Acetylneuraminate <=> N-Acetyl-D-mannosamine + Pyruvate (R01811, EC 4.1.3.3). Catalysed by N-acetylneuraminate lyase: LI62_22180.
  Tyramine <=> 4-Hydroxyphenylacetaldehyde. Tyramine + H2O + Oxygen <=> 4-Hydroxyphenylacetaldehyde + Ammonia + Hydrogen peroxide (R02382, EC 1.4.3.21). Catalysed by primary-amine oxidase: tynA.
  L-2,4-Diaminobutanoate <=> 1,3-Diaminopropane. L-2,4-Diaminobutanoate <=> 1,3-Diaminopropane + CO2 (R07650, EC 4.1.1.86). Catalysed by L-2,4-diaminobutyrate decarboxylase: LI62_16255.
  1,3-Diaminopropane <=> 3-Aminopropanal. 1,3-Diaminopropane + Oxygen + H2O <=> 3-Aminopropanal + Ammonia + Hydrogen peroxide (R03139, EC 1.4.3.21). Catalysed by primary-amine oxidase: tynA.
  (S)-4-Hydroxymandelonitrile <=> Dhurrin. Dhurrin + H2O <=> (S)-4-Hydroxymandelonitrile + beta-D-Glucose (R10035, EC 3.2.1.21). Catalysed by beta-glucosidase: LI62_16335.
  Reduced FMN <=> FMN. Reduced FMN + NADP+ <=> FMN + NADPH + H+ (R05706, EC 1.5.1.38). Catalysed by FMN reductase: LI62_08400.
  Reduced FMN <=> Prenylated FMNH2. Dimethylallyl phosphate + Reduced FMN <=> Prenylated FMNH2 + Orthophosphate (R11225, EC 2.5.1.129). Catalysed by flavin prenyltransferase: LI62_16995, LI62_19245.
  2-Hydroxyhepta-2,4-dienedioate <=> 2,4-Dihydroxyhept-2-enedioate. 2-Hydroxyhepta-2,4-dienedioate + H2O <=> 2,4-Dihydroxyhept-2-enedioate (R06897, EC 4.2.1.-). Catalysed by 2-oxo-hept-3-ene-1,7-dioate hydratase: LI62_03510.
  2-Oxohept-3-enedioate <=> 2,4-Dihydroxyhept-2-enedioate. 2-Oxohept-3-enedioate + H2O <=> 2,4-Dihydroxyhept-2-enedioate (R04132, EC 4.2.1.-). Catalysed by 2-oxo-hept-3-ene-1,7-dioate hydratase: LI62_03510.
  L-Ribulose 5-phosphate <=> L-Ribulose. ATP + L-Ribulose <=> ADP + L-Ribulose 5-phosphate (R02439, EC 2.7.1.16). Catalysed by L-ribulokinase: LI62_04040.
  Formaldehyde <=> Formate. Formaldehyde + NAD+ + H2O <=> Formate + NADH + H+ (R00604, EC 1.2.1.46). Catalysed by glutathione-independent formaldehyde dehydrogenase: LI62_21045.
  S-(Hydroxymethyl)glutathione <=> S-Formylglutathione. S-(Hydroxymethyl)glutathione + NAD+ <=> S-Formylglutathione + NADH + H+ (R06983, EC 1.1.1.284). Catalysed by S-(hydroxymethyl)glutathione dehydrogenase / alcohol dehydrogenase: LI62_11320, LI62_21010.
  S-Formylglutathione <=> Formate. S-Formylglutathione + H2O <=> Formate + Glutathione (R00527, EC 3.1.2.12). Catalysed by S-formylglutathione hydrolase: LI62_16435, LI62_21020.
  Molybdoenzyme molybdenum cofactor <=> Guanylyl molybdenum cofactor. Molybdoenzyme molybdenum cofactor + GTP <=> Guanylyl molybdenum cofactor + Diphosphate (R11581, EC 2.7.7.77). Catalysed by molybdenum cofactor guanylyltransferase: mobA (LI62_24695).
  Ureidoacrylate <=> Aminoacrylate. Ureidoacrylate + H2O <=> Aminoacrylate + Carbamate (R09980, EC 3.5.1.110). Catalysed by ureidoacrylate peracid hydrolase: LI62_08675.
  Dopamine <=> 3,4-Dihydroxyphenylacetaldehyde. Dopamine + H2O + Oxygen <=> 3,4-Dihydroxyphenylacetaldehyde + Ammonia + Hydrogen peroxide (R04300, EC 1.4.3.21). Catalysed by primary-amine oxidase: tynA.
  Dopamine <=> 3-Methoxytyramine. S-Adenosyl-L-methionine + Dopamine <=> S-Adenosyl-L-homocysteine + 3-Methoxytyramine (R04301, EC 2.1.1.6). Catalysed by catechol O-methyltransferase: LI62_11210.
  Homovanillate <=> 3,4-Dihydroxyphenylacetate. S-Adenosyl-L-methionine + 3,4-Dihydroxyphenylacetate <=> S-Adenosyl-L-homocysteine + Homovanillate (R03304, EC 2.1.1.6). Catalysed by catechol O-methyltransferase: LI62_11210.
  5-Oxoproline <=> L-Glutamate. ATP + 5-Oxoproline + 2 H2O <=> ADP + Orthophosphate + L-Glutamate (R00251, EC 3.5.2.9). Catalysed by 5-oxoprolinase (ATP-hydrolysing) subunit A: LI62_07120; 5-oxoprolinase (ATP-hydrolysing) subunit B: LI62_07110; 5-oxoprolinase (ATP-hydrolysing) subunit C: LI62_07115.
  Propanoate <=> Propanoyl-CoA. ATP + Propanoate + CoA <=> AMP + Diphosphate + Propanoyl-CoA (R00925, EC 6.2.1.1). Catalysed by acetyl-CoA synthetase: LI62_02090.
  Propanoate <=> Propanoyl phosphate. ATP + Propanoate <=> ADP + Propanoyl phosphate (R01353, EC 2.7.2.1, 2.7.2.15). Catalysed by acetate kinase: LI62_16895; propionate kinase: LI62_21665.
  D-Galactosamine 6-phosphate <=> D-Tagatose 6-phosphate. D-Galactosamine 6-phosphate + H2O <=> D-Tagatose 6-phosphate + Ammonia (R08365, EC 3.5.99.-). Catalysed by D-galactosamine 6-phosphate deaminase/isomerase: LI62_21740.
  D-Tagatose 6-phosphate <=> D-Tagatose 1,6-bisphosphate. D-Tagatose 6-phosphate + ATP <=> D-Tagatose 1,6-bisphosphate + ADP (R03236, EC 2.7.1.11). Catalysed by 6-phosphofructokinase 1: LI62_24335; 6-phosphofructokinase 2: LI62_09900.
  D-Tagatose 1,6-bisphosphate <=> D-Glyceraldehyde 3-phosphate. D-Tagatose 1,6-bisphosphate <=> Glycerone phosphate + D-Glyceraldehyde 3-phosphate (R01069, EC 4.1.2.40). Catalysed by tagatose 1,6-diphosphate aldolase GatY/KbaY: kbaY (LI62_21745); D-tagatose-1,6-bisphosphate aldolase subunit GatZ/KbaZ: LI62_21710.
  D-Tagatose 6-phosphate <=> D-Tagatose 1,6-bisphosphate. CTP + D-Tagatose 6-phosphate <=> CDP + D-Tagatose 1,6-bisphosphate (R03237, EC 2.7.1.11). Catalysed by 6-phosphofructokinase 1: LI62_24335; 6-phosphofructokinase 2: LI62_09900.
  D-Tagatose 6-phosphate <=> D-Tagatose 1,6-bisphosphate. UTP + D-Tagatose 6-phosphate <=> UDP + D-Tagatose 1,6-bisphosphate (R03238, EC 2.7.1.11). Catalysed by 6-phosphofructokinase 1: LI62_24335; 6-phosphofructokinase 2: LI62_09900.
  D-Tagatose 6-phosphate <=> D-Tagatose 1,6-bisphosphate. ITP + D-Tagatose 6-phosphate <=> IDP + D-Tagatose 1,6-bisphosphate (R03239, EC 2.7.1.11). Catalysed by 6-phosphofructokinase 1: LI62_24335; 6-phosphofructokinase 2: LI62_09900.
  myo-Inositol 4-phosphate <=> myo-Inositol. myo-Inositol 4-phosphate + H2O <=> myo-Inositol + Orthophosphate (R01186, EC 3.1.3.25). Catalysed by myo-inositol-1(or 4)-monophosphatase: LI62_18075.
  Glycerone <=> Glycerol. Glycerol + NAD+ <=> Glycerone + NADH + H+ (R01034, EC 1.1.1.6). Catalysed by glycerol dehydrogenase: gldA (LI62_24205).
  4-Aminobutyraldehyde <=> 4-Aminobutanoate. 4-Aminobutyraldehyde + NAD+ + H2O <=> 4-Aminobutanoate + NADH + H+ (R02549, EC 1.2.1.19). Catalysed by aminobutyraldehyde dehydrogenase: LI62_13565.
  N-Methylputrescine <=> 1-Methylpyrrolinium. N-Methylputrescine + Oxygen + H+ <=> 1-Methylpyrrolinium + Hydrogen peroxide + Ammonia (R04027, EC 1.4.3.21). Catalysed by primary-amine oxidase: tynA.
  Putrescine <=> N-Acetylputrescine. Acetyl-CoA + Putrescine <=> CoA + N-Acetylputrescine (R01154, EC 2.3.1.57). Catalysed by diamine N-acetyltransferase: LI62_10855.
  Putrescine <=> 4-Aminobutyraldehyde. Putrescine + 2-Oxoglutarate <=> 4-Aminobutyraldehyde + L-Glutamate (R01155, EC 2.6.1.82). Catalysed by putrescine aminotransferase: LI62_21450.
  L-Adrenaline <=> L-Metanephrine. S-Adenosyl-L-methionine + L-Adrenaline <=> S-Adenosyl-L-homocysteine + L-Metanephrine (R02920, EC 2.1.1.6). Catalysed by catechol O-methyltransferase: LI62_11210.
  3,4-Dihydroxymandelaldehyde <=> 3,4-Dihydroxyphenylethyleneglycol. 3,4-Dihydroxyphenylethyleneglycol + NAD+ <=> 3,4-Dihydroxymandelaldehyde + NADH + H+ (R04880, EC 1.1.1.1). Catalysed by alcohol dehydrogenase: LI62_24455; S-(hydroxymethyl)glutathione dehydrogenase / alcohol dehydrogenase: LI62_11320, LI62_21010; acetaldehyde dehydrogenase / alcohol dehydrogenase: LI62_14210; alcohol dehydrogenase, propanol-preferring: adhP.
  3,4-Dihydroxyphenylethyleneglycol <=> 3-Methoxy-4-hydroxyphenylethyleneglycol. S-Adenosyl-L-methionine + 3,4-Dihydroxyphenylethyleneglycol <=> S-Adenosyl-L-homocysteine + 3-Methoxy-4-hydroxyphenylethyleneglycol (R04881, EC 2.1.1.6). Catalysed by catechol O-methyltransferase: LI62_11210.
  3,4-Dihydroxymandelate <=> 3-Methoxy-4-hydroxymandelate. S-Adenosyl-L-methionine + 3,4-Dihydroxymandelate <=> S-Adenosyl-L-homocysteine + 3-Methoxy-4-hydroxymandelate (R04887, EC 2.1.1.6). Catalysed by catechol O-methyltransferase: LI62_11210.
  L-Noradrenaline <=> L-Normetanephrine. S-Adenosyl-L-methionine + L-Noradrenaline <=> S-Adenosyl-L-homocysteine + L-Normetanephrine (R02534, EC 2.1.1.6). Catalysed by catechol O-methyltransferase: LI62_11210.
  Creatinine <=> N-Methylhydantoin. Creatinine + H2O <=> N-Methylhydantoin + Ammonia (R02922, EC 3.5.4.21). Catalysed by cytosine/creatinine deaminase: LI62_22160.
  L-Glutamate 5-semialdehyde <=> L-Glutamate. L-Glutamate 5-semialdehyde + NAD+ + H2O <=> L-Glutamate + NADH + H+ (R00245, EC 1.2.1.88). Catalysed by RHH-type transcriptional regulator, proline utilization regulon repressor / proline dehydrogenase / delta 1-pyrroline-5-carboxylate dehydrogenase: putA.
  3'-Phosphoadenylyl sulfate <=> Adenylyl sulfate. 3'-Phosphoadenylyl sulfate + H2O <=> Adenylyl sulfate + Orthophosphate (R00508, EC 3.1.3.7). Catalysed by 3'(2'), 5'-bisphosphate nucleotidase: LI62_02755.
  D-Galactose <=> D-Tagatose (R13545, EC 5.3.1.4). Catalysed by L-arabinose isomerase: LI62_04035.
  Lactose <=> alpha-D-Glucose + D-Galactose. Lactose + H2O <=> alpha-D-Glucose + D-Galactose (R01678, EC 3.2.1.23). Catalysed by beta-galactosidase: lacZ (LI62_05555); evolved beta-galactosidase subunit alpha: ebgA (LI62_17400); evolved beta-galactosidase subunit beta: ebgC (LI62_17405).
  Raffinose <=> Sucrose. Raffinose + H2O <=> D-Galactose + Sucrose (R01103, EC 3.2.1.22). Catalysed by alpha-galactosidase: LI62_24470.
  Raffinose <=> Melibiose. Raffinose + H2O <=> Melibiose + D-Fructose (R02410, EC 3.2.1.26). Catalysed by beta-fructofuranosidase: LI62_13165.
  Melibiose <=> D-Glucose. Melibiose + H2O <=> D-Galactose + D-Glucose (R01101, EC 3.2.1.22). Catalysed by alpha-galactosidase: LI62_24470.
  Stachyose <=> D-Gal alpha 1->6D-Gal alpha 1->6D-Glucose. Stachyose + H2O <=> D-Gal alpha 1->6D-Gal alpha 1->6D-Glucose + D-Fructose (R03635, EC 3.2.1.26). Catalysed by beta-fructofuranosidase: LI62_13165.
  D-Gal alpha 1->6D-Gal alpha 1->6D-Glucose <=> D-Galactose. D-Gal alpha 1->6D-Gal alpha 1->6D-Glucose + H2O <=> D-Galactose + Melibiose (R05549, EC 3.2.1.22). Catalysed by alpha-galactosidase: LI62_24470.
  Raffinose <=> Stachyose. Stachyose + H2O <=> Raffinose + D-Galactose (R03634, EC 3.2.1.22). Catalysed by alpha-galactosidase: LI62_24470.
  sn-Glycerol 3-phosphate <=> Glycerone phosphate. sn-Glycerol 3-phosphate + NAD+ <=> Glycerone phosphate + NADH + H+ (R00842, EC 1.1.1.94). Catalysed by glycerol-3-phosphate dehydrogenase (NAD(P)+): LI62_01200.
  sn-Glycerol 3-phosphate <=> Glycerone phosphate. sn-Glycerol 3-phosphate + NADP+ <=> Glycerone phosphate + NADPH + H+ (R00844, EC 1.1.1.94). Catalysed by glycerol-3-phosphate dehydrogenase (NAD(P)+): LI62_01200.
  sn-Glycerol 3-phosphate <=> Glycerol. ATP + Glycerol <=> ADP + sn-Glycerol 3-phosphate (R00847, EC 2.7.1.30). Catalysed by glycerol kinase: glpK (LI62_24290).
  sn-Glycerol 3-phosphate <=> Glycerone phosphate. sn-Glycerol 3-phosphate + FAD <=> Glycerone phosphate + FADH2 (R00848, EC 1.1.5.3). Catalysed by glycerol-3-phosphate dehydrogenase: LI62_16695, glpD (LI62_23065); glycerol-3-phosphate dehydrogenase subunit B: LI62_16700; glycerol-3-phosphate dehydrogenase subunit C: glpC (LI62_16705).
  sn-Glycerol 3-phosphate <=> 1-Acyl-sn-glycerol 3-phosphate. Acyl phosphate + sn-Glycerol 3-phosphate <=> 1-Acyl-sn-glycerol 3-phosphate + Orthophosphate (R12241, EC 2.3.1.275). Catalysed by acyl phosphate:glycerol-3-phosphate acyltransferase: LI62_21345.
  1-Organyl-2-lyso-sn-glycero-3-phosphocholine <=> 1-Radyl-2-acyl-sn-glycero-3-phosphocholine. 1-Radyl-2-acyl-sn-glycero-3-phosphocholine + H2O <=> 1-Organyl-2-lyso-sn-glycero-3-phosphocholine + Carboxylate (R07387, EC 3.1.1.4). Catalysed by phospholipase A1/A2: LI62_01390.
  1,2-Diacyl-sn-glycerol <=> Phosphatidate. ATP + 1,2-Diacyl-sn-glycerol <=> ADP + Phosphatidate (R02240, EC 2.7.1.107). Catalysed by diacylglycerol kinase (ATP): LI62_01935.
  N-Acetyl-D-glucosamine 6-phosphate <=> D-Glucosamine 6-phosphate. N-Acetyl-D-glucosamine 6-phosphate + H2O <=> D-Glucosamine 6-phosphate + Acetate (R02059, EC 3.5.1.25). Catalysed by N-acetylglucosamine-6-phosphate deacetylase: nagA (LI62_06995).
  N-Acetyl-D-glucosamine 6-phosphate <=> N-Acetyl-D-mannosamine 6-phosphate (R02087, EC 5.1.3.9). Catalysed by N-acylglucosamine-6-phosphate 2-epimerase: LI62_19380.
  N-Acetyl-D-glucosamine 6-phosphate <=> N-Acetylmuramic acid 6-phosphate. (R)-Lactate + N-Acetyl-D-glucosamine 6-phosphate <=> N-Acetylmuramic acid 6-phosphate + H2O (R08555, EC 4.2.1.126). Catalysed by N-acetylmuramic acid 6-phosphate etherase: LI62_15535, murQ (LI62_18165).
  3-(Methylthio)propanoate <=> 1,2-Dihydroxy-5-(methylthio)pent-1-en-3-one. 1,2-Dihydroxy-5-(methylthio)pent-1-en-3-one + Oxygen <=> 3-(Methylthio)propanoate + Formate + CO (R07363, EC 1.13.11.53). Catalysed by 1,2-dihydroxy-3-keto-5-methylthiopentene dioxygenase: LI62_06660.
  Lactosylceramide <=> Globotriaosylceramide. H2O + Globotriaosylceramide <=> D-Galactose + Lactosylceramide (R05961, EC 3.2.1.22). Catalysed by alpha-galactosidase: LI62_24470.
  Globotriaosylceramide <=> Globoside. H2O + Globoside <=> N-Acetyl-D-galactosamine + Globotriaosylceramide (R05963, EC 3.2.1.52). Catalysed by hexosaminidase: LI62_02970.
  GM3 <=> GM2. GM2 + H2O <=> GM3 + N-Acetyl-D-galactosamine (R06004, EC 3.2.1.52). Catalysed by hexosaminidase: LI62_02970.
  4-(4-Deoxy-alpha-D-gluc-4-enuronosyl)-D-galacturonate <=> 5-Dehydro-4-deoxy-D-glucuronate. 4-(4-Deoxy-alpha-D-gluc-4-enuronosyl)-D-galacturonate <=> 2 5-Dehydro-4-deoxy-D-glucuronate (R04382, EC 4.2.2.6). Catalysed by oligogalacturonide lyase: LI62_19735.
  5-Dehydro-4-deoxy-D-glucuronate <=> (4S)-4,6-Dihydroxy-2,5-dioxohexanoate (R04383, EC 5.3.1.17). Catalysed by 4-deoxy-L-threo-5-hexosulose-uronate ketol-isomerase: LI62_19730.
  Digalacturonate <=> 4-Deoxy-L-threo-hex-4-enopyranuronate. Digalacturonate <=> 4-Deoxy-L-threo-hex-4-enopyranuronate + D-Galacturonate (R13198, EC 4.2.2.6). Catalysed by oligogalacturonide lyase: LI62_19735.
  4-Deoxy-L-threo-hex-4-enopyranuronate <=> 5-Dehydro-4-deoxy-D-glucuronate (R13196, EC 4.2.99.25). Catalysed by unsaturated pyranuronate lyase: LI62_19690.
  CDP-diacylglycerol <=> Phosphatidylglycerophosphate. CDP-diacylglycerol + sn-Glycerol 3-phosphate <=> CMP + Phosphatidylglycerophosphate (R01801, EC 2.7.8.5). Catalysed by CDP-diacylglycerol---glycerol-3-phosphate 3-phosphatidyltransferase: LI62_15320.
  Phosphatidylglycerophosphate <=> Phosphatidylglycerol. Phosphatidylglycerophosphate + H2O <=> Phosphatidylglycerol + Orthophosphate (R02029, EC 3.1.3.27). Catalysed by phosphatidylglycerophosphatase B: LI62_14005.
  Cardiolipin <=> Phosphatidylglycerol. 2 Phosphatidylglycerol <=> Cardiolipin + Glycerol (R07390, EC 2.7.8.-). Catalysed by cardiolipin synthase A/B: LI62_07470, cls (LI62_14165).
  D-Glucose 6-phosphate <=> D-Glucose. ATP + D-Glucose <=> ADP + D-Glucose 6-phosphate (R00299, EC 2.7.1.2). Catalysed by glucokinase: glk.
  D-Glucose 6-phosphate <=> D-Fructose 6-phosphate (R00771, EC 5.3.1.9). Catalysed by glucose-6-phosphate isomerase: pgi; glucose-6-phosphate isomerase, archaeal: LI62_03900, LI62_03905.
  Lactosylceramide <=> Glucosylceramide. Lactosylceramide + H2O <=> Glucosylceramide + D-Galactose (R03355, EC 3.2.1.23). Catalysed by beta-galactosidase: lacZ.
  Lactosylceramide sulfate <=> Gangliotriaosylceramide-II3 sulfate. Gangliotriaosylceramide-II3 sulfate + H2O <=> Lactosylceramide sulfate + N-Acetyl-D-galactosamine (R12963, EC 3.2.1.52). Catalysed by hexosaminidase: LI62_02970.
  Glutathione <=> Cys-Gly. Glutathione + H2O <=> Cys-Gly + L-Glutamate (R00494, EC 3.4.19.13). Catalysed by gamma-glutamyltranspeptidase / glutathione hydrolase: LI62_04860, ggt (LI62_23140).
  Cys-Gly <=> Glycine + L-Cysteine. Cys-Gly + H2O <=> L-Cysteine + Glycine (R00899, EC 3.4.11.1, 3.4.11.2, 3.4.11.23, 3.4.13.-). Catalysed by leucyl aminopeptidase: LI62_17540, LI62_22105; aminopeptidase N: pepN (LI62_08375); dipeptidase D: LI62_04930; PepB aminopeptidase: LI62_18025.
  Glutathione <=> (5-L-Glutamyl)-L-amino acid. Glutathione + L-Amino acid <=> Cys-Gly + (5-L-Glutamyl)-L-amino acid (R01262, EC 2.3.2.2). Catalysed by gamma-glutamyltranspeptidase / glutathione hydrolase: LI62_04860, ggt.
  Glutathione <=> R-S-Glutathione. RX + Glutathione <=> Halide + R-S-Glutathione (R03522, EC 2.5.1.18). Catalysed by glutathione S-transferase: LI62_02050, LI62_07805, LI62_10420, LI62_16945.
  R-S-Glutathione <=> R-S-Cysteinylglycine. R-S-Glutathione + H2O <=> R-S-Cysteinylglycine + L-Glutamate (R03916, EC 2.3.2.2). Catalysed by gamma-glutamyltranspeptidase / glutathione hydrolase: LI62_04860, ggt.
  R-S-Cysteinylglycine <=> S-Substituted L-cysteine. R-S-Cysteinylglycine + H2O <=> S-Substituted L-cysteine + Glycine (R04951, EC 3.4.11.1, 3.4.11.2, 3.4.11.23, 3.4.13.-). Catalysed by leucyl aminopeptidase: LI62_17540, LI62_22105; aminopeptidase N: pepN; dipeptidase D: LI62_04930; PepB aminopeptidase: LI62_18025.
  Glutathione disulfide <=> Glutathione. 2 Glutathione + NADP+ <=> Glutathione disulfide + NADPH + H+ (R00115, EC 1.8.1.7). Catalysed by glutathione reductase (NADPH): LI62_23635.
  Glutathione <=> 5-Oxoproline + Cys-Gly. Glutathione <=> Cys-Gly + 5-Oxoproline (R11861, EC 4.3.2.7). Catalysed by glutathione-specific gamma-glutamylcyclotransferase: LI62_14345.
  Glutathione disulfide <=> Glutathione. Hydrogen peroxide + 2 Glutathione <=> Glutathione disulfide + 2 H2O (R00274, EC 1.11.1.9). Catalysed by glutathione peroxidase: btuE (LI62_09955).
  L-Fucose <=> L-Fuculose (R03163, EC 5.3.1.25, 5.3.1.3). Catalysed by L-fucose/D-arabinose isomerase: fucI (LI62_05370).
  L-Fuculose <=> L-Fuculose 1-phosphate. ATP + L-Fuculose <=> ADP + L-Fuculose 1-phosphate (R03241, EC 2.7.1.51). Catalysed by L-fuculokinase: LI62_05375.
  L-Fuculose 1-phosphate <=> Glycerone phosphate. L-Fuculose 1-phosphate <=> Glycerone phosphate + (S)-Lactaldehyde (R02262, EC 4.1.2.17). Catalysed by L-fuculose-phosphate aldolase: LI62_05340.
  Pyridoxal <=> Pyridoxal phosphate. Pyridoxal phosphate + H2O <=> Pyridoxal + Orthophosphate (R00173, EC 3.1.3.74). Catalysed by pyridoxal phosphatase: LI62_07350; sugar-phosphatase / pyridoxal phosphatase: LI62_01415.
  4-Hydroxy-2-oxoglutarate <=> Glyoxylate. 4-Hydroxy-2-oxoglutarate <=> Pyruvate + Glyoxylate (R00470, EC 4.1.3.42). Catalysed by 2-dehydro-3-deoxyphosphogluconate aldolase / (4S)-4-hydroxy-2-oxoglutarate aldolase: LI62_14940.
  L-Asparagine <=> L-Aspartate. ATP + L-Aspartate + Ammonia <=> AMP + Diphosphate + L-Asparagine (R00483, EC 6.3.1.1). Catalysed by aspartate--ammonia ligase: LI62_24780.
  L-Asparagine <=> L-Aspartate. L-Asparagine + H2O <=> L-Aspartate + Ammonia (R00485, EC 3.5.1.1). Catalysed by L-asparaginase: ansA (LI62_09695); L-asparaginase / beta-aspartyl-peptidase: LI62_07765.
  L-Asparagine <=> L-Aspartate. ATP + L-Aspartate + L-Glutamine + H2O <=> AMP + Diphosphate + L-Asparagine + L-Glutamate (R00578, EC 6.3.5.4). Catalysed by asparagine synthase (glutamine-hydrolysing): asnB (LI62_06980).
  ITP <=> IDP. ITP + H2O <=> IDP + Orthophosphate (R00719, EC 3.6.1.73). Catalysed by inosine/xanthosine triphosphatase: yjjX (LI62_03765).
  ITP <=> IMP. ITP + H2O <=> IMP + Diphosphate (R00720, EC 3.6.1.66). Catalysed by XTP/dITP diphosphohydrolase: LI62_20240; nucleoside triphosphate diphosphatase: mazG.
  ITP <=> IDP. ATP + IDP <=> ADP + ITP (R00722, EC 2.7.4.6). Catalysed by nucleoside-diphosphate kinase: LI62_17965.
  Ethanol <=> Acetaldehyde. Ethanol + NADP+ <=> Acetaldehyde + NADPH + H+ (R00746, EC 1.1.1.2). Catalysed by alcohol/geraniol dehydrogenase (NADP+): LI62_22125.
  Ethanol <=> Acetaldehyde. Ethanol + NAD+ <=> Acetaldehyde + NADH + H+ (R00754, EC 1.1.1.1). Catalysed by alcohol dehydrogenase: LI62_24455; S-(hydroxymethyl)glutathione dehydrogenase / alcohol dehydrogenase: LI62_11320, LI62_21010; acetaldehyde dehydrogenase / alcohol dehydrogenase: LI62_14210; alcohol dehydrogenase, propanol-preferring: adhP.
  Maltose 6'-phosphate <=> D-Glucose 6-phosphate. H2O + Maltose 6'-phosphate <=> D-Glucose + D-Glucose 6-phosphate (R00838, EC 3.2.1.122). Catalysed by maltose-6'-phosphate glucosidase: LI62_00380, LI62_18005.
  Mannitol <=> D-Fructose. Mannitol + NAD+ <=> D-Fructose + NADH + H+ (R00868, EC 1.1.1.11). Catalysed by D-arabinitol 4-dehydrogenase: LI62_16110.
  D-Ribose <=> D-Ribose 5-phosphate. ATP + D-Ribose <=> ADP + D-Ribose 5-phosphate (R01051, EC 2.7.1.15). Catalysed by ribokinase: LI62_18470, LI62_24740.
  ADP-ribose <=> D-Ribose 5-phosphate. ADP-ribose + H2O <=> AMP + D-Ribose 5-phosphate (R01054, EC 3.6.1.13, 3.6.1.-). Catalysed by ADP-ribose diphosphatase: nudF (LI62_21250); ADP compounds hydrolase: nudE (LI62_22935).
  Butanal <=> Butanoyl-CoA. Butanal + CoA + NAD+ <=> Butanoyl-CoA + NADH + H+ (R01172, EC 1.2.1.10). Catalysed by acetaldehyde dehydrogenase / alcohol dehydrogenase: LI62_14210.
  2-Oxosuccinamate <=> Oxaloacetate. 2-Oxosuccinamate + H2O <=> Oxaloacetate + Ammonia (R00348, EC 3.5.1.3). Catalysed by omega-amidase: LI62_04865.
  Acyl-[acyl-carrier protein] <=> trans-2,3-Dehydroacyl-[acyl-carrier protein]. Acyl-[acyl-carrier protein] + NADP+ <=> trans-2,3-Dehydroacyl-[acyl-carrier protein] + NADPH + H+ (R01404, EC 1.3.1.10). Catalysed by enoyl-[acyl-carrier protein] reductase I: LI62_13945.
  5-Methylcytosine <=> Thymine. 5-Methylcytosine + H2O <=> Thymine + Ammonia (R01411, EC 3.5.4.1). Catalysed by cytosine/creatinine deaminase: LI62_22160.
  1,4-beta-D-Xylan <=> D-Xylose. D-Xylose + 1,4-beta-D-Xylan <=> 1,4-beta-D-Xylan + H2O (R01433, EC 3.2.1.37). Catalysed by xylan 1,4-beta-xylosidase: LI62_03040.
  D-Xylonate <=> 2-Dehydro-3-deoxy-D-xylonate. D-Xylonate <=> 2-Dehydro-3-deoxy-D-xylonate + H2O (R02429, EC 4.2.1.82). Catalysed by xylonate dehydratase: LI62_03030.
  2-Dehydro-3-deoxy-D-xylonate <=> Pyruvate. 2-Dehydro-3-deoxy-D-xylonate <=> Pyruvate + Glycolaldehyde (R01782, EC 4.1.2.28). Catalysed by 2-dehydro-3-deoxy-D-pentonate aldolase: LI62_03025.
  D-Xylose <=> D-Xylulose (R01432, EC 5.3.1.5). Catalysed by xylose isomerase: LI62_23855.
  Cob(I)alamin <=> Cobamide coenzyme. ATP + Cob(I)alamin <=> Triphosphate + Cobamide coenzyme (R01492, EC 2.5.1.17). Catalysed by cob(I)alamin adenosyltransferase: LI62_14060.
  Deoxycytidine <=> dCMP. dCMP + H2O <=> Deoxycytidine + Orthophosphate (R01664, EC 3.1.3.5, 3.1.3.89, 3.1.3.-). Catalysed by 5'-nucleotidase: LI62_06985; 5'/3'-nucleotidase: surE; 5'-deoxynucleotidase: LI62_16870; pyrimidine 5'-nucleotidase: LI62_03655; 5'-nucleotidase / UDP-sugar diphosphatase: ushA.
  Pyridoxal <=> Pyridoxine. Pyridoxine + NADP+ <=> Pyridoxal + NADPH + H+ (R01708, EC 1.1.1.65). Catalysed by pyridoxine 4-dehydrogenase: LI62_10635.
  Pyridoxal <=> Pyridoxamine. Pyridoxamine + H2O + Oxygen <=> Pyridoxal + Ammonia + Hydrogen peroxide (R01710, EC 1.4.3.5). Catalysed by pyridoxamine 5'-phosphate oxidase: LI62_10405.
  Pyridoxal <=> Pyridoxine. Pyridoxine + Oxygen <=> Pyridoxal + Hydrogen peroxide (R01711, EC 1.4.3.5). Catalysed by pyridoxamine 5'-phosphate oxidase: LI62_10405.
  (R)-S-Lactoylglutathione <=> (R)-Lactate. (R)-S-Lactoylglutathione + H2O <=> Glutathione + (R)-Lactate (R01736, EC 3.1.2.6). Catalysed by hydroxyacylglutathione hydrolase: LI62_04805, LI62_08350.
  2-Keto-D-gluconic acid <=> D-Gluconic acid. D-Gluconic acid + NADP+ <=> 2-Keto-D-gluconic acid + NADPH + H+ (R01739, EC 1.1.1.215). Catalysed by glyoxylate/hydroxypyruvate/2-ketogluconate reductase: LI62_01525.
  O-Acetyl-L-homoserine <=> L-Homoserine. Acetyl-CoA + L-Homoserine <=> CoA + O-Acetyl-L-homoserine (R01776, EC 2.3.1.31). Catalysed by homoserine O-succinyltransferase/O-acetyltransferase: LI62_01795.
  Quinate <=> 3-Dehydroquinate. Quinate + PQQ <=> PQQH2 + 3-Dehydroquinate (R01873, EC 1.1.5.8). Catalysed by quinate dehydrogenase (quinone): LI62_10650.
  Glutathionylspermidine <=> Spermidine + Glutathione. ATP + Glutathione + Spermidine <=> ADP + Orthophosphate + Glutathionylspermidine (R01917, EC 6.3.1.8). Catalysed by glutathionylspermidine amidase/synthetase: LI62_20885.
  Glutathionylspermidine <=> Spermidine + Glutathione. Glutathionylspermidine + H2O <=> Glutathione + Spermidine (R01918, EC 3.5.1.78). Catalysed by glutathionylspermidine amidase/synthetase: LI62_20885.
  O-Acetyl-L-homoserine <=> L-Homocysteine. O-Acetyl-L-homoserine + Thiosulfate + Thioredoxin + H+ <=> L-Homocysteine + Sulfite + Thioredoxin disulfide + Acetate (R02026). Catalysed by cystathionine gamma-synthase: LI62_24225.
  Mannitol <=> D-Mannitol 1-phosphate. D-Mannitol 1-phosphate + H2O <=> Mannitol + Orthophosphate (R02167, EC 3.1.3.22). Catalysed by mannitol-1-/sugar-/sorbitol-6-phosphatase: LI62_16880; mannitol-1-/sugar-/sorbitol-6-/2-deoxyglucose-6-phosphatase: LI62_09880, LI62_16095.
  D-Mannitol 1-phosphate <=> D-Fructose 6-phosphate. D-Mannitol 1-phosphate + NAD+ <=> D-Fructose 6-phosphate + NADH + H+ (R00758, EC 1.1.1.17). Catalysed by mannitol-1-phosphate 5-dehydrogenase: LI62_23995.
  (S)-Lactaldehyde <=> (S)-Lactate. (S)-Lactaldehyde + NAD+ + H2O <=> (S)-Lactate + NADH + H+ (R01446, EC 1.2.1.22). Catalysed by lactaldehyde dehydrogenase / glycolaldehyde dehydrogenase: LI62_11235.
  (S)-Lactaldehyde <=> Methylglyoxal. (S)-Lactaldehyde + NAD+ <=> Methylglyoxal + NADH + H+ (R10715, EC 1.1.1.6). Catalysed by glycerol dehydrogenase: gldA.
  Arachidonate <=> Phosphatidylcholine. Phosphatidylcholine + H2O <=> 1-Acyl-sn-glycero-3-phosphocholine + Arachidonate (R01317, EC 3.1.1.4). Catalysed by phospholipase A1/A2: LI62_01390.
  Nicotinamide-beta-riboside <=> Nicotinamide. Nicotinamide-beta-riboside + Orthophosphate <=> Nicotinamide + alpha-D-Ribose 1-phosphate (R02294, EC 2.4.2.1). Catalysed by purine-nucleoside phosphorylase: deoD.
  Nicotinamide-beta-riboside <=> Nicotinamide D-ribonucleotide. Nicotinamide D-ribonucleotide + H2O <=> Nicotinamide-beta-riboside + Orthophosphate (R02323, EC 3.1.3.5). Catalysed by 5'-nucleotidase: LI62_06985; 5'/3'-nucleotidase: surE; 5'-nucleotidase / UDP-sugar diphosphatase: ushA.
  Nicotinamide D-ribonucleotide <=> NAD+. NAD+ + H2O <=> AMP + Nicotinamide D-ribonucleotide (R00103, EC 3.6.1.22, 3.6.1.9). Catalysed by NAD+ diphosphatase: nudC; nucleoside triphosphate diphosphatase: mazG.
  Nicotinamide D-ribonucleotide <=> NAD+. ATP + Nicotinamide D-ribonucleotide <=> Diphosphate + NAD+ (R00137, EC 2.7.7.1, 2.7.7.18). Catalysed by nicotinate-nucleotide adenylyltransferase: LI62_06865; HTH-type transcriptional regulator, transcriptional repressor of NAD biosynthesis genes: LI62_03735.
  Nicotinamide D-ribonucleotide <=> Nicotinate D-ribonucleotide. Nicotinamide D-ribonucleotide + H2O <=> Nicotinate D-ribonucleotide + Ammonia (R02322, EC 3.5.1.42). Catalysed by nicotinamide-nucleotide amidase: LI62_19040.

This pathway is Metabolic pathways - Enterobacter hormaechei subsp. steigerwaltii.
KEGG pathway ecly01100
